Carbon fixation pathways in prokaryotes - Dysgonomonas sp. HDW5B
KEGG pathway dyh00720
Organism: Dysgonomonas sp. HDW5B (Prokaryotes > Bacteria > Bacteroidota > Dysgonomonas)
The steps and any description are KEGG's general ones. This genome's genes are matched to them by orthology.
Only part of this genome's gene assignments is listed here.
Class: Metabolism > Energy metabolism

Carbon fixation is an important pathway for autotrophs living in various environments. Plants and cyanobacteria fix CO2 as organic compounds using solar energy mainly by the reductive pentose phosphate cycle (also called Calvin cycle, Calvin-Benson cycle, or Calvin-Benson-Bassham cycle). There are, at least, five additional carbon fixation pathways known to exist in autotrophic bacteria and archaea, which differ in reducing compounds, energy source, and oxygen sensitivity of enzymes. (i) The reductive citric acid cycle (Arnon-Buchanan cycle) is found in microaerophiles and anaerobes, such as green sulfur bacteria. In one complete turn of this cycle, four molecules of CO2 are fixed by the enzymes that are sensitive to oxygen, resulting in the production of one molecule of oxaloacetate, which is itself an intermediate of the cycle. (ii) The reductive acetyl-CoA pathway (Wood-Ljungdahl pathway) is found in strictly anaerobic bacteria and archaea (Proteobacteria, Planctomycetes, Spirochaetes, and Euryarchaeota), some of which are methane-forming. A bifunctional enzyme, carbon monoxide dehydrogenase/acetyl-CoA synthase, catalyzes the reactions from CO2 to CO and from CO2 to a methyl group, and then to generate acetyl-CoA. (iii) The 3-hydroxypropionate bicycle is found in some green non-sulphur bacteria of the family Chloroflexaceae. In one complete turn of this bicycle, three molecules of bicarbonate are converted into one molecule of pyruvate. In addition, this bicycle provides the secondary benefit of useful intermediates for biosynthesis: acetyl-CoA, glyoxylate, and succinyl-CoA. (iv) The hydroxypropionate-hydroxybutyrate cycle is found in aerobic Crenarchaeota, Acidianus, Metallosphaera, and Sulfolobales. Some of the intermediates and the carboxylation reactions are the same as in the 3-hydroxypropionate bicycle. One complete turn of this cycle generates two molecules of acetyl-CoA, one of which is reutilized in the the cycle and the other is removed for cell material biosynthesis. (v) The dicarboxylate-hydroxybutyrate cycle was named after its intermediates: succinate (a kind of dicarboxylate) and hydroxybutyrate. This cycle has been found only in Ignicoccus hospitals, a strictly anaerobic hyperthermophilic archaea. Recent genome study suggests that this cycle may exist in Desulfurococcales (to which Ignicoccus belongs) and Thermoproteales (a taxon close to the origin of archaea). The first half of the cycle, from acetyl-CoA to succinate-CoA, corresponds to the reductive citric acid cycle and the latter half of the cycle, from succinate-CoA to two molecules of acetyl-CoA, corresponds to the hydroxypropionate-hydroxybutyrate cycle.

Phosphate acetyltransferase-acetate kinase pathway, acetyl-CoA => acetate (module M00579, complete in this genome)
1) Acetyl-CoA <=> Acetyl phosphate. Acetyl-CoA + Orthophosphate <=> CoA + Acetyl phosphate (R00230, EC 2.3.1.8). Catalysed by phosphate acetyltransferase: pta (G7051_06860).
2) Acetyl phosphate <=> Acetate. ATP + Acetate <=> ADP + Acetyl phosphate (R00315, EC 2.7.2.1). Catalysed by acetate kinase: G7051_06850.

Reductive citrate cycle (Arnon-Buchanan cycle) (module M00173, partly present)
1) Acetyl-CoA => Pyruvate. 2 Reduced ferredoxin + Acetyl-CoA + CO2 + 2 H+ <=> 2 Oxidized ferredoxin + Pyruvate + CoA (R01196, EC 1.2.7.1, 1.2.7.11). Catalysed by 2-oxoglutarate/2-oxoacid ferredoxin oxidoreductase subunit alpha: vorB (G7051_15010), G7051_16235; 2-oxoglutarate/2-oxoacid ferredoxin oxidoreductase subunit beta: G7051_15015, G7051_16230; pyruvate-ferredoxin/flavodoxin oxidoreductase: nifJ (G7051_10905). Alternatively: Pyruvate + CoA + Oxidized flavodoxin <=> Acetyl-CoA + CO2 + Reduced flavodoxin (R10866, EC 1.2.8.1). Catalysed by pyruvate-ferredoxin/flavodoxin oxidoreductase: nifJ.
2) Pyruvate => Phosphoenolpyruvate. Reaction R00199 or R00206.
3) Phosphoenolpyruvate => Oxaloacetate. Orthophosphate + Oxaloacetate <=> H2O + Phosphoenolpyruvate + CO2 (R00345, EC 4.1.1.31). Catalysed by phosphoenolpyruvate carboxylase: ppc (G7051_10010).
  Alternative to steps 2-3: Pyruvate => Oxaloacetate. ATP + Pyruvate + HCO3- <=> ADP + Orthophosphate + Oxaloacetate (R00344, EC 6.4.1.1). Catalysed by pyruvate carboxylase subunit B: G7051_02230.
4) Oxaloacetate => (S)-Malate. (S)-Malate + NAD+ <=> Oxaloacetate + NADH + H+ (R00342, EC 1.1.1.37). Catalysed by malate dehydrogenase: G7051_14765, mdh (G7051_17050).
5) (S)-Malate <=> Fumarate. (S)-Malate <=> Fumarate + H2O (R01082, EC 4.2.1.2). Catalysed by fumarate hydratase, class I: G7051_13365; fumarate hydratase, class II: fumC (G7051_08725).
6) Fumarate <=> Succinate. Quinone + Succinate <=> Hydroquinone + Fumarate (R02164, EC 1.3.5.1). Catalysed by succinate dehydrogenase flavoprotein subunit: G7051_08325; succinate dehydrogenase iron-sulfur subunit: G7051_08320.
7) Succinate => Succinyl-CoA. ATP + Succinate + CoA <=> ADP + Orthophosphate + Succinyl-CoA (R00405, EC 6.2.1.5). Catalysed by succinyl-CoA synthetase alpha subunit: sucD (G7051_14690); succinyl-CoA synthetase beta subunit: sucC (G7051_14695).
8) Succinyl-CoA => 2-Oxoglutarate. 2 Reduced ferredoxin + Succinyl-CoA + CO2 + 2 H+ <=> 2 Oxidized ferredoxin + 2-Oxoglutarate + CoA (R01197, EC 1.2.7.11, 1.2.7.3). Catalysed by 2-oxoglutarate/2-oxoacid ferredoxin oxidoreductase subunit alpha: vorB, G7051_16235; 2-oxoglutarate/2-oxoacid ferredoxin oxidoreductase subunit beta: G7051_15015, G7051_16230; 2-oxoglutarate ferredoxin oxidoreductase subunit delta: G7051_15005; 2-oxoglutarate ferredoxin oxidoreductase subunit gamma: G7051_15020.
9) 2-Oxoglutarate => Isocitrate. Isocitrate + NADP+ <=> 2-Oxoglutarate + CO2 + NADPH + H+ (R00267, EC 1.1.1.42). Catalysed by isocitrate dehydrogenase: icd (G7051_01830).
10) Isocitrate => cis-Aconitate. Isocitrate <=> cis-Aconitate + H2O (R01900, EC 4.2.1.3). Catalysed by aconitate hydratase: G7051_01840.
11) cis-Aconitate => Citrate. Citrate <=> cis-Aconitate + H2O (R01325, EC 4.2.1.3). Catalysed by aconitate hydratase: G7051_01840.
12) Citrate => (3S)-Citryl-CoA. Reaction R01322.
13) (3S)-Citryl-CoA => Oxaloacetate + Acetyl-CoA. Reaction R00354.

Further reactions
  Acetyl-CoA => Malonyl-CoA. ATP + Acetyl-CoA + HCO3- <=> ADP + Orthophosphate + Malonyl-CoA (R00742, EC 6.4.1.2). Catalysed by acetyl-CoA carboxylase, biotin carboxylase subunit: G7051_03850.
  (S)-Methylmalonyl-CoA => (R)-Methylmalonyl-CoA. (R)-Methylmalonyl-CoA <=> (S)-Methylmalonyl-CoA (R02765, EC 5.1.99.1). Catalysed by methylmalonyl-CoA/ethylmalonyl-CoA epimerase: mce (G7051_13515).
  (R)-Methylmalonyl-CoA <=> Succinyl-CoA (R00833, EC 5.4.99.2). Catalysed by methylmalonyl-CoA mutase: scpA (G7051_16615), mutA (G7051_16620).
  Formate + Tetrahydrofolate => 10-Formyltetrahydrofolate. Tetrahydrofolate + Formate + ATP <=> ADP + Orthophosphate + 10-Formyltetrahydrofolate (R00943, EC 6.3.4.3). Catalysed by formate--tetrahydrofolate ligase: G7051_06495.
  10-Formyltetrahydrofolate => 5,10-Methenyltetrahydrofolate. 5,10-Methenyltetrahydrofolate + H2O <=> 10-Formyltetrahydrofolate + H+ (R01655, EC 3.5.4.9). Catalysed by methylenetetrahydrofolate dehydrogenase (NADP+) / methenyltetrahydrofolate cyclohydrolase: folD (G7051_10560).
  5,10-Methenyltetrahydrofolate => 5,10-Methylenetetrahydrofolate. 5,10-Methylenetetrahydrofolate + NADP+ <=> 5,10-Methenyltetrahydrofolate + NADPH (R01220, EC 1.5.1.5). Catalysed by methylenetetrahydrofolate dehydrogenase (NADP+) / methenyltetrahydrofolate cyclohydrolase: folD.
  5,10-Methylenetetrahydrofolate => 5-Methyltetrahydrofolate. 5-Methyltetrahydrofolate + NAD+ <=> 5,10-Methylenetetrahydrofolate + NADH + H+ (R07168, EC 1.5.1.54). Catalysed by methylenetetrahydrofolate reductase (NADH): G7051_02420.
  Acetate => Acetyl-CoA. ATP + Acetate + CoA <=> AMP + Diphosphate + Acetyl-CoA (R00235, EC 6.2.1.1). Catalysed by acetyl-CoA synthetase: G7051_16885.

Modules complete in this genome
  Phosphate acetyltransferase-acetate kinase pathway, acetyl-CoA => acetate (M00579)
